Reactions with no subsystem in Thalassiosira pseudonana (part 2 of 7)
Subsystem of 16bestgem Thalassiosira pseudonana, a genome-scale metabolic model of Thalassiosira pseudonana. It holds 1022 reactions and 2363 genes.

154. RXN0-984
   N1-methyladenine + 2-oxoglutarate + dioxygen => adenine + CO2 + formaldehyde + succinate  (cytosol)
   Genes: (THAPSDRAFT_42543 and THAPSDRAFT_6486 and THAPSDRAFT_21832) or (THAPSDRAFT_261481) or (THAPSDRAFT_20825) or (THAPSDRAFT_31380) or (THAPSDRAFT_1747)

155. RXN-15139
   adenine + 2 hydroxyl radical => isoguanine + H2O  (cytosol)

156. RXN0-986
   an N1-ethyladenine in DNA + 2-oxoglutarate + dioxygen => an adenine in DNA + acetaldehyde + succinate + CO2  (cytosol)
   Genes: (THAPSDRAFT_31380) or (THAPSDRAFT_1747) or (THAPSDRAFT_42543 and THAPSDRAFT_6486 and THAPSDRAFT_21832) or (THAPSDRAFT_261481) or (THAPSDRAFT_20825)

157. Ethanolamine-phosphate phospho-lyase (deaminating) (ETHANOLAMINE-PHOSPHATE-PHOSPHO-LYASE-RXN)
   H2O + O-phosphoethanolamine <=> ammonium + phosphate + acetaldehyde  (cytosol)
   Genes: THAPSDRAFT_2775

158. L-Allothreonine acetaldehyde-lyase (LTAA-RXN)
   L-allo-threonine <=> glycine + acetaldehyde  (cytosol)
   Genes: (THAPSDRAFT_33203) or (THAPSDRAFT_21620)

159. aldo-keto oxidoreductase (RXN-12484)
   ethanol + NADP+ <=> acetaldehyde + NADPH + H+  (cytosol)
   Genes: THAPSDRAFT_40021

160. 4-hydroxy-L-threonine aldolase (RXN0-6563)
   4-hydroxy-L-threonine <=> glycine + glycolaldehyde  (cytosol)
   Genes: (THAPSDRAFT_33203) or (THAPSDRAFT_21620)

161. Thymine,2-oxoglutarate:oxygen oxidoreductase (7-hydroxylating) (THYMINE-DIOXYGENASE-RXN)
   thymine + 2-oxoglutarate + dioxygen => 5-hydroxymethyluracil + succinate + CO2  (cytosol)
   Genes: THAPSDRAFT_19345

162. (25R)-3alpha,7alpha,12alpha-trihydroxy-5beta-cholestan-26-oyl-CoA:acceptor 24-oxidoreductase (24R-hydroxylating) (1.17.99.3-RXN)
   (25R)-3α,7α,12α-trihydroxy-5β-cholestanoyl-CoA + H2O + an oxidized electron carrier <=> (24R,25R)-3α,7α,12α,24-tetrahydroxy-5β-cholestanoyl CoA + a reduced two electron carrier  (cytosol)
   Genes: THAPSDRAFT_263878

163. (13,14)-all-trans-retinol saturase (1.3.99.23-RXN)
   all-trans-retinol + a reduced two electron carrier => all-trans-13,14-dihydroretinol + an oxidized electron carrier  (cytosol)
   Genes: (THAPSDRAFT_11636 and THAPSDRAFT_5859 and THAPSDRAFT_10254) or (THAPSDRAFT_11636 and THAPSDRAFT_5859) or (THAPSDRAFT_11636) or (THAPSDRAFT_21847) or (THAPS_25361)

164. CBOR (CELLOBIOSE-DEHYDROGENASE-ACCEPTOR-RXN)
   an oxidized electron carrier + β-D-cellobiose <=> a reduced two electron carrier + cellobiono-1,5-lactone  (cytosol)
   Genes: THAPSDRAFT_5573

165. ammonia:(acceptor) oxidoreductase (HYDROXYLAMINE-REDUCTASE-RXN)
   H+ + a reduced two electron carrier + hydroxylamine => ammonium + H2O + an oxidized electron carrier  (cytosol)
   Genes: THAPSDRAFT_32716

166. NADPH dehydrogenase (NADPH-DEHYDROGENASE-RXN)
   NADPH + an oxidized electron carrier + H+ <=> NADP+ + a reduced two electron carrier  (cytosol)
   Genes: (THAPSDRAFT_24763) or (THAPSDRAFT_36673 and THAPSDRAFT_38312 and THAPSDRAFT_6361 and THAPSDRAFT_687) or (THAPSDRAFT_36673) or (THAPSDRAFT_20940 and THAPSDRAFT_270281)

167. RXN-16820
   a uridine34 in tRNA + a [protein]-S-sulfanyl-L-cysteine + ATP + a reduced two electron carrier => a 2-thiouridine34 in tRNA + a [protein]-L-cysteine + AMP + diphosphate + an oxidized electron carrier + H+  (cytosol)
   Genes: (THAPSDRAFT_37327) or (THAPSDRAFT_269988)

168. D-Amino acid dehydrogenase (RXN-7563)
   D-arginine + H2O + an oxidized electron carrier => 5-guanidino-2-oxopentanoate + ammonium + a reduced two electron carrier  (cytosol)
   Genes: THAPSDRAFT_261447

169. cysteine desulfurase (RXN-20037)
   L-cysteine + a carboxy-adenylated-[ThiS sulfur-carrier protein] + a reduced two electron carrier => L-alanine + a thiocarboxylated-[ThiS sulfur-carrier protein] + AMP + an oxidized electron carrier + 2 H+  (cytosol)
   Genes: (THAPSDRAFT_21685) or (THAPSDRAFT_240)

170. molybdenum cofactor sulfurase protein (RXN-21548)
   MoO2-molybdopterin cofactor + L-cysteine + a reduced two electron carrier => Mo(O)(S)-molybdopterin cofactor + L-alanine + H2O + an oxidized electron carrier  (cytosol)
   Genes: (THAPSDRAFT_261602) or (THAPSDRAFT_261324) or (THAPSDRAFT_35049) or (THAPSDRAFT_35049 and THAPSDRAFT_261602)

171. catalase-peroxidase (RXN-8667)
   a reduced two electron carrier + hydrogen peroxide => an oxidized electron carrier + 2 H2O  (cytosol)
   Genes: THAPSDRAFT_11615

172. selenate reductase (RXN0-2101)
   selenate + a reduced two electron carrier => selenite + H2O + an oxidized electron carrier  (cytosol)
   Genes: THAPSDRAFT_39754

173. RXN0-5063
   2 S-adenosyl-L-methionine + N6-(3-methylbut-2-en-1-yl)-adenosine37 in tRNA + a sulfurated + a reduced two electron carrier => 5'-deoxyadenosine + L-methionine + an oxidized electron carrier + 2 H+ + 2-(methylsulfanyl)-N6-prenyladenosine37 in tRNA + S-adenosyl-L-homocysteine + an unsulfurated  (cytosol)
   Genes: (THAPSDRAFT_42821) or (THAPSDRAFT_41246 and THAPSDRAFT_42821)

174. RXN-14554
   palmitoyl-CoA + a [protein]-L-cysteine => a [protein]-S-palmitoyl-L-cysteine + CoA  (cytosol)
   Genes: (THAPSDRAFT_42265) or (THAPSDRAFT_39157) or (THAPSDRAFT_1463) or (THAPSDRAFT_9617) or (THAPSDRAFT_22347) or (THAPSDRAFT_24454) or (THAPSDRAFT_2550) or (THAPSDRAFT_32016) or (THAPSDRAFT_24950 and THAPSDRAFT_3777 and THAPSDRAFT_10100 and THAPSDRAFT_11722 and THAPSDRAFT_268354 and THAPSDRAFT_21000 and THAPSDRAFT_9299 and THAPSDRAFT_24952 and THAPSDRAFT_10013 and THAPSDRAFT_10016 and THAPSDRAFT_23143 and THAPSDRAFT_bd727 and THAPSDRAFT_6211 and THAPS_11028 and THAPSDRAFT_8727 and THAPSDRAFT_24953 and THAPSDRAFT_11138 and THAPSDRAFT_3035 and THAPSDRAFT_3215 and THAPSDRAFT_23653 and THAPSDRAFT_22651 and THAPSDRAFT_23152 and THAPSDRAFT_11267 and THAPSDRAFT_3036 and THAPSDRAFT_3591 and THAPSDRAFT_8221 and THAPSDRAFT_269826 and THAPSDRAFT_21850 and THAPSDRAFT_10098 and THAPSDRAFT_268403 and THAPSDRAFT_20999 and THAPSDRAFT_11266 and THAPSDRAFT_10693 and THAPSDRAFT_4058 and THAPSDRAFT_2604 and THAPSDRAFT_21001 and THAPSDRAFT_9297 and THAPSDRAFT_8897 and THAPSDRAFT_264690 and THAPSDRAFT_7955 and THAPSDRAFT_2524 and THAPS_10816 and THAPSDRAFT_22495) or (THAPSDRAFT_4674)

175. RXN-17633
   methylglyoxal + a [protein]-L-cysteine => an S-(1-hydroxy-2-oxopropyl)-[protein]-L-cysteine  (cytosol)

176. RXN-17634
   an S-(1-hydroxy-2-oxopropyl)-[protein]-L-cysteine + H2O => a [protein]-L-cysteine + (R)-lactate + H+  (cytosol)
   Genes: (THAPSDRAFT_8498) or (THAPSDRAFT_31785) or (THAPSDRAFT_934)

177. RXN-22604
   (R)-lactate + H+ <=> (R)-lactic acid  (cytosol)

178. LacR (RXN-22603)
   (R)-lactic acid <=> (S)-lactic acid  (cytosol)

179. L-ornithine 5-aminotransferase (ORNITHINE--OXO-ACID-AMINOTRANSFERASE-RXN)
   L-ornithine + a 2-oxo carboxylate <=> a proteinogenic amino acid + L-glutamate-5-semialdehyde  (cytosol)
   Genes: (THAPSDRAFT_270136) or (THAPSDRAFT_27892)

180. RXN-13927
   a (2S)-2-hydroxycarboxylate + NAD+ <=> a 2-oxo carboxylate + NADH + H+  (cytosol)
   Genes: THAPSDRAFT_25953

181. 9,9'-dicis-zeta-carotene desaturase (RXN-12242)
   9,9'-di-cis-ζ-carotene + 2 an electron-transfer quinone => prolycopene + 2 an electron-transfer quinol  (cytosol)
   Genes: (THAPSDRAFT_24832) or (THAPSDRAFT_261310) or (THAPS_38189)

182. RXN-19141
   all-trans neurosporene + an electron-transfer quinone => all-trans-lycopene + an electron-transfer quinol  (cytosol)
   Genes: (THAPSDRAFT_24832) or (THAPSDRAFT_261310) or (THAPS_38189)

183. RXN-19142
   β-zeacarotene + an electron-transfer quinone => γ-carotene + an electron-transfer quinol  (cytosol)
   Genes: (THAPSDRAFT_24832) or (THAPSDRAFT_261310) or (THAPS_38189)

184. NADPH Quinone Reductase (Ubiquinone-8) (RXN0-271)
   an electron-transfer quinone + NADPH + H+ => an electron-transfer quinol + NADP+  (cytosol)
   Genes: THAPSDRAFT_270321 and THAPSDRAFT_3848 and THAPSDRAFT_268257 and THAPSDRAFT_268493

185. RXN0-7229
   an electron-transfer quinone + glycolate => an electron-transfer quinol + glyoxylate  (cytosol)
   Genes: THAPSDRAFT_35764

186. glycine:NAD+ oxidoreductase (deaminating) (GLYCINE-DEHYDROGENASE-RXN)
   glyoxylate + ammonium + NADH + H+ => glycine + H2O + NAD+  (cytosol)
   Genes: THAPSDRAFT_39799

187. Glycolate:NADP+ oxidoreductase (GLYOXYLATE-REDUCTASE-NADP+-RXN)
   glyoxylate + NADPH + H+ => glycolate + NADP+  (cytosol)
   Genes: (THAPSDRAFT_2846) or (THAPSDRAFT_2669)

188. RXN-21998
   L-kynurenine + glyoxylate => kynurenate + glycine + H2O + H+  (cytosol)
   Genes: (THAPSDRAFT_460) or (THAPSDRAFT_27811)

189. RXN-21999
   3-hydroxy-L-kynurenine + glyoxylate => xanthurenate + glycine + H2O  (cytosol)
   Genes: (THAPSDRAFT_460) or (THAPSDRAFT_27811)

190. RXN0-7230
   an electron-transfer quinone + choline => an electron-transfer quinol + betaine aldehyde  (cytosol)
   Genes: THAPSDRAFT_41650

191. RXN-22286
   hydrosulfide + H+ <=> hydrogen sulfide  (cytosol)

192. gamma-glutamyltransferase (RXN-18092)
   glutathione + glycyl-glycine => γ-L-glutamyl-glycylglycine + L-cysteinylglycine  (cytosol)
   Genes: (THAPSDRAFT_262573) or (THAPSDRAFT_264759 and THAPSDRAFT_263836)

193. RXN-18402
   2-(glutathion-S-yl)-hydroquinone + glutathione => hydroquinone + glutathione disulfide  (cytosol)
   Genes: (THAPSDRAFT_37607) or (THAPSDRAFT_263562) or (THAPSDRAFT_656)

194. glutathione s-transferase (RXN-19611)
   glutathione + 2,2-dichloroacetate => S-(2-chlorocarboxymethyl)-glutathione + chloride + H+  (cytosol)
   Genes: (THAPS_23356) or (THAPSDRAFT_1754) or (THAPSDRAFT_38449 and THAPSDRAFT_24965) or (THAPSDRAFT_264365) or (THAPSDRAFT_19639) or (THAPSDRAFT_1051) or (THAPSDRAFT_261387) or (THAPSDRAFT_270291 and THAPSDRAFT_270295) or (THAPSDRAFT_268773) or (THAPSDRAFT_1696 and THAPSDRAFT_23834 and THAPSDRAFT_20404) or (THAPSDRAFT_264121) or (THAPSDRAFT_269866) or (THAPSDRAFT_33717) or (THAPSDRAFT_4726) or (THAPSDRAFT_19639 and THAPSDRAFT_19662) or (THAPSDRAFT_8861) or (THAPSDRAFT_38449) or (THAPSDRAFT_24965) or (THAPSDRAFT_37607) or (THAPSDRAFT_bd718) or (THAPSDRAFT_263562) or (THAPSDRAFT_261582) or (THAPSDRAFT_bd1837) or (THAPSDRAFT_268449) or (THAPSDRAFT_5852) or (THAPSDRAFT_bd1837 and THAPSDRAFT_3149) or (THAPSDRAFT_3149) or (THAPSDRAFT_4755) or (THAPSDRAFT_bd1837 and THAPSDRAFT_3149 and THAPSDRAFT_268773)

195. ATP phosphohydrolase (protein-secreting) (3.6.3.11-RXN)
   chloride [cytosol] + H2O [cytosol] + ATP [cytosol] => chloride [extracellular] + phosphate [cytosol] + H+ [cytosol] + ADP [cytosol]
   Genes: (THAPSDRAFT_270240) or (THAPSDRAFT_269183 and THAPSDRAFT_263473) or (THAPSDRAFT_7537) or (THAPSDRAFT_263848) or (THAPSDRAFT_270361) or (THAPSDRAFT_262553) or (THAPSDRAFT_1804) or (THAPS_23356) or (THAPSDRAFT_268766) or (THAPSDRAFT_5586) or (THAPSDRAFT_25084 and THAPSDRAFT_1843) or (THAPSDRAFT_7672) or (THAPSDRAFT_22016 and THAPSDRAFT_22526) or (THAPSDRAFT_268766 and THAPS_38046)

196. ATP phosphohydrolase (channel-conductance-controlling) (3.6.3.49-RXN)
   chloride [cytosol] + ATP [cytosol] + H2O [cytosol] <=> chloride [extracellular] + ADP [cytosol] + phosphate [cytosol] + H+ [cytosol]
   Genes: (THAPSDRAFT_268766) or (THAPSDRAFT_22016 and THAPSDRAFT_22526) or (THAPSDRAFT_268766 and THAPS_38046)

197. RXN-19612
   S-(2-chlorocarboxymethyl)-glutathione + H2O => chloride + glyoxylate + glutathione + H+  (cytosol)

198. RXN-20693
   2 glutathione + an organic hydroperoxide => glutathione disulfide + H2O + an alcohol  (cytosol)
   Genes: (THAPSDRAFT_bd1013) or (THAPSDRAFT_270374) or (THAPSDRAFT_1936) or (THAPSDRAFT_18089) or (THAPSDRAFT_270271 and THAPSDRAFT_11178) or (THAPSDRAFT_270261)

199. RXN0-7010
   glutathione + 6-(glutathion-S-yl)-2-methylhydroquinone => toluquinol + glutathione disulfide  (cytosol)
   Genes: (THAPSDRAFT_263562) or (THAPSDRAFT_37607) or (THAPSDRAFT_656)

200. rxn03702 (TECH1REDHAL-RXN)
   2,3,5,6-tetrachlorohydroquinone + 2 glutathione => 2,3,6-trichlorohydroquinone + chloride + glutathione disulfide  (cytosol)
   Genes: (THAPSDRAFT_263562) or (THAPSDRAFT_37607)

201. rxn03703 (TECH2REDHAL-RXN)
   2,3,6-trichlorohydroquinone + 2 glutathione => 2,6-dichlorohydroquinone + chloride + glutathione disulfide + H+  (cytosol)
   Genes: (THAPSDRAFT_263562) or (THAPSDRAFT_37607)

202. ribonucleoside reductase (RIBONUCLEOSIDE-DIP-REDUCTI-RXN)
   a ribonucleoside diphosphate + a reduced thioredoxin => a 2'-deoxyribonucleoside 5'-diphosphate + an oxidized thioredoxin + H2O  (cytosol)
   Genes: (THAPSDRAFT_268807) or (THAPSDRAFT_33670) or (THAPSDRAFT_370) or (THAPSDRAFT_8522 and THAPSDRAFT_32555)

203. RXN-21028
   3 S-adenosyl-L-methionine + arsenic triglutathione + 3 a reduced thioredoxin => 3 S-adenosyl-L-homocysteine + trimethylarsane + 3 glutathione + 3 an oxidized thioredoxin + 3 H+  (cytosol)
   Genes: (THAPSDRAFT_7607) or (THAPSDRAFT_263461)

204. RXN-22330
   S-adenosyl-L-methionine + arsenic triglutathione + a reduced thioredoxin + 2 H2O => S-adenosyl-L-homocysteine + methylarsonous acid + H+ + an oxidized thioredoxin + 3 glutathione  (cytosol)
   Genes: (THAPSDRAFT_7607) or (THAPSDRAFT_263461)

205. RXN-22358
   S-adenosyl-L-methionine + roxarsone (III)-glutathione complex + H2O + a reduced thioredoxin => S-adenosyl-L-homocysteine + 2 glutathione + methylroxarsone (III) + an oxidized thioredoxin  (cytosol)
   Genes: (THAPSDRAFT_7607) or (THAPSDRAFT_263461)

206. RXN-22363
   S-adenosyl-L-methionine + HAPA (III)-glutathione complex + H2O + a reduced thioredoxin => S-adenosyl-L-homocysteine + (3-amino-4-hydroxyphenyl)(methyl)arsinous acid + 2 glutathione + an oxidized thioredoxin + H+  (cytosol)
   Genes: (THAPSDRAFT_7607) or (THAPSDRAFT_263461)

207. RXN0-5468 (RXN-22617)
   a reduced thioredoxin + an organic hydroperoxide => an oxidized thioredoxin + H2O + an alcohol  (cytosol)
   Genes: (THAPSDRAFT_270374) or (THAPSDRAFT_18089) or (THAPSDRAFT_1936) or (THAPSDRAFT_bd1013) or (THAPSDRAFT_270271 and THAPSDRAFT_11178) or (THAPSDRAFT_270261)

208. RXN0-267 (RXN-22620)
   a reduced thioredoxin + hydrogen peroxide => an oxidized thioredoxin + 2 H2O  (cytosol)
   Genes: (THAPSDRAFT_bd1013) or (THAPSDRAFT_270374) or (THAPSDRAFT_1936) or (THAPSDRAFT_18089) or (THAPSDRAFT_270271 and THAPSDRAFT_11178) or (THAPSDRAFT_270261)

209. probable peptide methionine sulfoxide reductase (RXN-8668)
   a protein-L-methionine-(S)-S-oxide + a reduced thioredoxin => a [protein]-L-methionine + an oxidized thioredoxin + H2O  (cytosol)
   Genes: (THAPSDRAFT_30913) or (THAPSDRAFT_38285) or (THAPSDRAFT_261203) or (THAPSDRAFT_38285 and THAPSDRAFT_261203 and THAPSDRAFT_33220 and THAPSDRAFT_30913) or (THAPSDRAFT_21082) or (THAPSDRAFT_bd1214) or (THAPSDRAFT_33946) or (THAPSDRAFT_270310) or (THAPSDRAFT_33220) or (THAPSDRAFT_261203 and THAPSDRAFT_33220 and THAPSDRAFT_30913)

210. RXN0-267
   a reduced thioredoxin + hydrogen peroxide => an oxidized thioredoxin + 2 H2O  (cytosol)
   Genes: (THAPSDRAFT_bd1013) or (THAPSDRAFT_270374) or (THAPSDRAFT_18089) or (THAPSDRAFT_1936) or (THAPSDRAFT_270271 and THAPSDRAFT_11178) or (THAPSDRAFT_270261)

211. [eIF5A-precursor]-lysine:spermidine 4-aminobutyltransferase (propane-1,3-diamine-forming) (2.5.1.46-RXN)
   spermidine + an [eIF5A-precursor]-lysine => an [eIF5A-precursor]-deoxyhypusine + propane-1,3-diamine + H+  (cytosol)
   Genes: THAPSDRAFT_268986

212. aminotransferase (2.6.1.64-RXN)
   L-glutamine + 3-phenyl-2-oxopropanoate <=> 2-oxoglutaramate + L-phenylalanine  (cytosol)
   Genes: THAPSDRAFT_460

213. RXN-15651
   2-oxoglutaramate => 2-hydroxy-5-oxoproline  (cytosol)

214. 2.7.11.10-RXN
   ATP + an IκB protein <=> ADP + a phosphorylated IκB protein  (cytosol)
   Genes: (THAPSDRAFT_36927) or (THAPSDRAFT_31069) or (THAPSDRAFT_35135)

215. ATP:rhodopsin phosphotransferase (2.7.11.14-RXN)
   a rhodopsin + ATP <=> a phosphorhodopsin + ADP  (cytosol)
   Genes: THAPSDRAFT_15351

216. ADRBK1 (2.7.11.15-RXN)
   ATP + a β-adrenergic receptor <=> ADP + a phosphorylated β-adrenergic receptor  (cytosol)
   Genes: THAPSDRAFT_15351

217. ATP:[G-protein-coupled receptor] phosphotransferase (2.7.11.16-RXN)
   ATP + a G protein-coupled receptor <=> ADP + a phosphorylated G protein-coupled receptor  (cytosol)
   Genes: (THAPSDRAFT_15351) or (THAPSDRAFT_26536) or (THAPSDRAFT_16584)

218. myosin light chain kinase (2.7.11.18-RXN)
   ATP + a [myosin light-chain] L-serine <=> a [myosin light-chain] L-serine phosphate + ADP + H+  (cytosol)
   Genes: THAPSDRAFT_16961 and THAPSDRAFT_16303 and THAPSDRAFT_24056 and THAPSDRAFT_5381 and THAPSDRAFT_37727 and THAPSDRAFT_17036 and THAPSDRAFT_17024 and THAPSDRAFT_41780

219. ATP:phosphorylase-b phosphotransferase (2.7.11.19-RXN)
   a phosphorylase b + 2 ATP <=> a phosphorylase a + 2 ADP  (cytosol)
   Genes: THAPSDRAFT_33182

220. ATP:[elongation factor 2] phosphotransferase (2.7.11.20-RXN)
   ATP + elongation factor 2 <=> ADP + phosphorylated elongation-factor 2  (cytosol)
   Genes: (THAPSDRAFT_24639 and THAPSDRAFT_23692) or (THAPSDRAFT_10457) or (THAPSDRAFT_261433)

221. map kinase (2.7.11.24-RXN)
   ATP + a protein containing an (L-serine/L-threonine)-L-proline motif => ADP + a protein containing a phosphorylated (L-serine/L-threonine)-L-proline motif + H+  (cytosol)
   Genes: (THAPSDRAFT_9710) or (THAPSDRAFT_263509) or (THAPSDRAFT_31069) or (THAPSDRAFT_35135) or (THAPSDRAFT_5018) or (THAPSDRAFT_36927) or (THAPSDRAFT_38957) or (THAPSDRAFT_32230) or (THAPSDRAFT_21598) or (THAPSDRAFT_21177)

222. 2.7.11.25-RXN
   ATP + a [MAP kinase kinase]-(L-serine/L-threonine) => ADP + a [MAP kinase kinase] (L-serine/L-threonine) phosphate + H+  (cytosol)
   Genes: (THAPSDRAFT_11180 and THAPSDRAFT_2808 and THAPSDRAFT_1193 and THAPSDRAFT_8309 and THAPSDRAFT_4677) or (THAPSDRAFT_31069) or (THAPSDRAFT_35135) or (THAPSDRAFT_36927) or (THAPSDRAFT_36053) or (THAPSDRAFT_1166 and THAPSDRAFT_20951 and THAPSDRAFT_24556 and THAPSDRAFT_9364) or (THAPSDRAFT_16287) or (THAPSDRAFT_31136) or (THAPSDRAFT_15791) or (THAPSDRAFT_263979)

223. 2.7.11.30-RXN
   ATP + a [receptor protein] Ser/Thr => ADP + a [receptor protein] (L-serine/L-threonine) phosphate + H+  (cytosol)
   Genes: (THAPSDRAFT_36927) or (THAPSDRAFT_31069) or (THAPSDRAFT_35135) or (THAPSDRAFT_17880)

224. elongation factor kinase (2.7.11.7-RXN)
   a myosin heavy chain + ATP <=> a myosin-heavy chain-phosphate + ADP  (cytosol)
   Genes: (THAPSDRAFT_263460 and THAPSDRAFT_1479 and THAPS_23490) or (THAPSDRAFT_10457)

225. 2.7.11.8-RXN
   Fas-activated serine/threonine protein + ATP <=> Fas-activated serine/threonine phosphoprotein + ADP  (cytosol)
   Genes: (THAPSDRAFT_36927) or (THAPSDRAFT_31069) or (THAPSDRAFT_35135)

226. 2.7.11.9-RXN
   Goodpasture antigen-binding protein + ATP <=> Goodpasture antigen-binding phosphoprotein + ADP  (cytosol)
   Genes: (THAPSDRAFT_36927) or (THAPSDRAFT_31069) or (THAPSDRAFT_35135)

227. 2.7.11.13-RXN (2.7.12.1-RXN)
   ATP + a [protein]-L-serine => ADP + a [protein]-O-phospho-L-serine + H+  (cytosol)
   Genes: (THAPSDRAFT_2233 and THAPSDRAFT_37834 and THAPS_573 and THAPSDRAFT_39417) or (THAPSDRAFT_26536) or (THAPSDRAFT_5801) or (THAPSDRAFT_35135) or (THAPSDRAFT_22399) or (THAPSDRAFT_17880) or (THAPSDRAFT_31069) or (THAPSDRAFT_30963) or (THAPSDRAFT_270013) or (THAPSDRAFT_41754 and THAPSDRAFT_12983 and THAPSDRAFT_261973 and THAPSDRAFT_37609 and THAPSDRAFT_bd1465 and THAPSDRAFT_36202 and THAPSDRAFT_33798) or (THAPSDRAFT_34507) or (THAPSDRAFT_33728) or (THAPSDRAFT_5802)

228. 2.7.11.13-RXN (2.7.12.2-RXN)
   ATP + a [mitogen-activated protein kinase]-L-threonine <=> a [mitogen-activated protein kinase] L-threonine phosphate + ADP + H+  (cytosol)
   Genes: (THAPSDRAFT_10349) or (THAPSDRAFT_32230) or (THAPSDRAFT_7582 and THAPSDRAFT_263483) or (THAPSDRAFT_20880) or (THAPSDRAFT_269874)

229. 2.7.13.3-RXN
   ATP + a [protein]-L-histidine => ADP + H+ + a [protein]-N-phospho-L-histidine  (cytosol)
   Genes: (THAPSDRAFT_261932) or (THAPSDRAFT_264262 and THAPSDRAFT_4959 and THAPSDRAFT_24733 and THAPSDRAFT_24565 and THAPSDRAFT_2131 and THAPS_6718 and THAPSDRAFT_bd945 and THAPSDRAFT_9568 and THAPSDRAFT_269633 and THAPSDRAFT_264851 and THAPSDRAFT_23735 and THAPSDRAFT_23738 and THAPSDRAFT_bd643 and THAPSDRAFT_11287 and THAPSDRAFT_268593 and THAPSDRAFT_8145 and THAPSDRAFT_bd1855 and THAPSDRAFT_21133 and THAPSDRAFT_9257 and THAPSDRAFT_10008 and THAPSDRAFT_bd954 and THAPSDRAFT_7530 and THAPSDRAFT_264653 and THAPSDRAFT_263599 and THAPSDRAFT_7816 and THAPS_23598 and THAPSDRAFT_9222 and THAPSDRAFT_24704 and THAPSDRAFT_24712 and THAPSDRAFT_264655 and THAPSDRAFT_24943 and THAPSDRAFT_263899 and THAPSDRAFT_6560 and THAPSDRAFT_1870 and THAPSDRAFT_24942 and THAPSDRAFT_261225 and THAPSDRAFT_bd1891 and THAPSDRAFT_264269 and THAPSDRAFT_bd858 and THAPSDRAFT_9175 and THAPSDRAFT_24347 and THAPSDRAFT_24063 and THAPSDRAFT_268232 and THAPSDRAFT_264621 and THAPSDRAFT_25512 and THAPSDRAFT_264261) or (THAPSDRAFT_38732) or (THAPSDRAFT_25911) or (THAPSDRAFT_33340) or (THAPSDRAFT_33407) or (THAPSDRAFT_33193 and THAPSDRAFT_261631) or (THAPSDRAFT_22848) or (THAPSDRAFT_20065) or (THAPSDRAFT_37198)

230. GTP:AMP phosphotransferase (2.7.4.10-RXN)
   a nucleoside triphosphate + AMP <=> a nucleoside diphosphate + ADP  (cytosol)
   Genes: (THAPSDRAFT_261744) or (THAPSDRAFT_28487)

231. polyribonucleotide nucleotidyltransferase (2.7.7.8-RXN)
   a single-stranded RNA + phosphate <=> a single-stranded RNA + a nucleoside diphosphate  (cytosol)
   Genes: (THAPSDRAFT_268644) or (THAPSDRAFT_263495) or (THAPSDRAFT_268644 and THAPSDRAFT_263495)

232. ATP pyrophosphohydrolase (NUCLEOSIDE-DIPHOSPHATASE-RXN)
   a nucleoside diphosphate + H2O => a nucleoside 5'-monophosphate + phosphate + H+  (cytosol)
   Genes: (THAPSDRAFT_262503) or (THAPSDRAFT_31247) or (THAPSDRAFT_261769) or (THAPSDRAFT_263386)

233. ATP:nucleoside-phosphate phosphotransferase (NUCLEOSIDE-PHOSPHATE-KINASE-RXN)
   a nucleoside 5'-monophosphate + ATP => a nucleoside diphosphate + ADP  (cytosol)
   Genes: THAPSDRAFT_9511

234. NDP-glucose:D-fructose 2-alpha-D-glucosyltransferase (RXN-6222)
   a nucleoside diphosphate-glucose + D-fructofuranose <=> a nucleoside diphosphate + sucrose + H+  (cytosol)
   Genes: (THAPSDRAFT_bd1760) or (THAPS_263193)

235. UTP:alpha-D-xylose-1-phosphate uridylyltransferase (2.7.7.11-RXN)
   H+ + α-D-xylose 1-phosphate + UTP <=> UDP-α-D-xylose + diphosphate  (cytosol)
   Genes: THAPSDRAFT_13482

236. ADP:D-ribose-5-phosphate adenylyltransferase (2.7.7.35-RXN)
   phosphate + ADP-D-ribose => D-ribose 5-phosphate + H+ + ADP  (cytosol)
   Genes: THAPSDRAFT_12152

237. UTP:N-acetyl-alpha-D-glucosamine-1-phosphate uridylyltransferase (2.7.7.64-RXN)
   UTP + a sugar 1-phosphate + H+ <=> diphosphate + a UDP-sugar  (cytosol)
   Genes: (THAPSDRAFT_13482) or (THAPSDRAFT_36631) or (THAPSDRAFT_42326) or (THAPSDRAFT_42326 and THAPSDRAFT_13482)

238. UDP-sugar diphosphatase (UDPSUGARHYDRO-RXN)
   a UDP-sugar + H2O => UMP + an α-D-aldose 1-phosphate + 2 H+  (cytosol)
   Genes: THAPSDRAFT_20859

239. N-acetylglucosaminyl phosphotransferase (2.7.8.17-RXN)
   UDP-N-acetyl-α-D-glucosamine + an α-D-Man-(1→2)-α-D-Man-(1→2)-α-D-Man-(1→3)-[α-D-Man-(1→2)-α-D-Man-(1→3)-[α-D-Man-(1→6)]-α-D-Man-(1→6)]-β-D-Man-(1→4)-β-D-GlcNAc-(1→4)-α-D-GlcNAc-L-asparaginyl-[lysosomal protein] => an α-D-GlcNAc-(phospho)-6-α-D-Man-(1→2)-α-D-Man-(1→2)-α-D-Man-(1→3)-[α-D-Man-(1→2)-α-D-Man-(1→3)-[α-D-Man-(1→6)]-α-D-Man-(1→6)]-β-D-Man-(1→4)-β-D-GlcNAc-(1→4)-α-D-GlcNAc-L-asparaginyl-[lysosomal protein] + UMP + H+  (cytosol)
   Genes: THAPSDRAFT_14875

240. 1-Carboxyvinyl carboxyphosphonate phosphorylmutase (decarboxylating) (2.7.8.23-RXN)
   1-carboxyvinyl carboxyphosphonate + H+ <=> CO2 + 3-(hydroxyphosphinoyl)pyruvate  (cytosol)
   Genes: THAPSDRAFT_35022

241. ATP:alpha-glucan, water phosphotransferase (2.7.9.4-RXN)
   an α-D-glucan + H2O + ATP => [6-O-phospho-α-glucan] + AMP + phosphate + 2 H+  (cytosol)
   Genes: (THAPSDRAFT_32206) or (THAPSDRAFT_4709) or (THAPSDRAFT_27003 and THAPSDRAFT_261422)

242. 3-hyroxyacyl CoA dehydrogenase (3-HYDROXYBUTYRYL-COA-DEHYDROGENASE-RXN)
   acetoacetyl-CoA + NADPH + H+ => (S)-3-hydroxybutanoyl-CoA + NADP+  (cytosol)
   Genes: THAPSDRAFT_11182

243. acylglycerol lipase (3.1.1.23-RXN)
   a 1-acyl-sn-glycerol + H2O => glycerol + a fatty acid + H+  (cytosol)
   Genes: (THAPS_269961) or (THAPSDRAFT_10314) or (THAPSDRAFT_28410 and THAPSDRAFT_34042) or (THAPSDRAFT_1972 and THAPSDRAFT_11853 and THAPSDRAFT_24492 and THAPSDRAFT_11878) or (THAPSDRAFT_33973) or (THAPSDRAFT_23984) or (THAPSDRAFT_3655 and THAPSDRAFT_24492 and THAPSDRAFT_11878 and THAPSDRAFT_11853 and THAPSDRAFT_1972 and THAPSDRAFT_261941) or (THAPSDRAFT_8472) or (THAPSDRAFT_24004) or (THAPSDRAFT_38512) or (THAPSDRAFT_263538) or (THAPSDRAFT_25270)

244. Glycerol:NADP+ 2-oxidoreductase (GLYCEROL-2-DEHYDROGENASE-NADP+-RXN)
   NADP+ + glycerol => H+ + dihydroxyacetone + NADPH  (cytosol)
   Genes: THAPSDRAFT_40021

245. platelet-activating factor acetylhydrolase beta subunit-like protein (3.1.1.47-RXN)
   H2O + a 2-acetyl-1-alkyl-sn-glycero-3-phosphocholine => acetate + a 1-alkyl-2-lyso-sn-glycero-3-phosphocholine + H+  (cytosol)
   Genes: (THAPSDRAFT_11709) or (THAPSDRAFT_1672) or (THAPS_7120) or (THAPSDRAFT_263489)

246. 4-Methylumbelliferyl-acetate acylhydrolase (3.1.1.56-RXN)
   4-methylumbelliferyl acetate + H2O => H+ + acetate + 4-methylumbelliferone  (cytosol)
   Genes: THAPSDRAFT_28496 and THAPSDRAFT_5954

247. Exoribonuclease II (3.1.13.1-RXN)
   RNase II degradation substrate mRNA + H2O => a nucleoside 5'-monophosphate  (cytosol)
   Genes: (THAPSDRAFT_21580) or (THAPSDRAFT_21580 and THAPSDRAFT_4864)

248. 2',3'-exoribonuclease (3.1.13.4-RXN)
   a mRNA with poly(A) tail + H2O => an mRNA + AMP  (cytosol)
   Genes: (THAPSDRAFT_268896) or (THAPSDRAFT_37963) or (THAPSDRAFT_20763) or (THAPSDRAFT_20932) or (THAPS_25395 and THAPS_10811) or (THAPSDRAFT_23762) or (THAPSDRAFT_3047 and THAPSDRAFT_11199) or (THAPS_10811) or (THAPS_25395) or (THAPSDRAFT_2991) or (THAPSDRAFT_20731 and THAPS_16746) or (THAPSDRAFT_23277) or (THAPSDRAFT_24454) or (THAPSDRAFT_29496)

249. palmitoyl-(protein) hydrolase (3.1.2.22-RXN)
   a palmitoylated protein + H2O => palmitate + a protein  (cytosol)
   Genes: (THAPSDRAFT_18047) or (THAPSDRAFT_6090 and THAPSDRAFT_262807 and THAPSDRAFT_34746) or (THAPSDRAFT_3640) or (THAPSDRAFT_bd168 and THAPSDRAFT_18091)

250. 3.4.21.92-RXN (3.4.21.102-RXN)
   a protein + H2O => 2 a peptide + 2 H+  (cytosol)
   Genes: (THAPSDRAFT_24118) or (THAPSDRAFT_261102) or (THAPSDRAFT_3456) or (THAPS_6949)

251. RXN-14998
   a complement C5 precursor + H2O <=> a complement 5 α chain + a peptide  (cytosol)
   Genes: THAPSDRAFT_4653

252. 3.4.21.92-RXN (3.4.21.107-RXN)
   H2O + a protein => 2 a peptide + 2 H+  (cytosol)
   Genes: THAPSDRAFT_40001

253. 3.4.21.92-RXN (3.4.21.108-RXN)
   H2O + a protein => 2 a peptide  (cytosol)
   Genes: THAPSDRAFT_14899 and THAPSDRAFT_269395 and THAPSDRAFT_34684 and THAPSDRAFT_264608

254. 3.4.21.92-RXN (3.4.21.112-RXN)
   H2O + a protein => 2 a peptide + 2 H+  (cytosol)
   Genes: THAPSDRAFT_951

255. 3.4.21.92-RXN (3.4.21.26-RXN)
   a protein + H2O => 2 a peptide + 2 H+  (cytosol)
   Genes: THAPSDRAFT_7546

256. 3.4.21.92-RXN (3.4.21.48-RXN)
   a protein + H2O => 2 a peptide + 2 H+  (cytosol)
   Genes: THAPS_269257 and THAPS_263092 and THAPSDRAFT_17593

257. 3.4.21.92-RXN (3.4.21.53-RXN)
   a protein + H2O => 2 a peptide + 2 H+  (cytosol)
   Genes: (THAPSDRAFT_34850) or (THAPSDRAFT_3459)

258. 3.4.21.92-RXN (3.4.21.59-RXN)
   H2O + a protein => 2 a peptide + 2 H+  (cytosol)
   Genes: THAPSDRAFT_23662 and THAPSDRAFT_263454 and THAPSDRAFT_264656 and THAPSDRAFT_269726 and THAPSDRAFT_261825 and THAPSDRAFT_262856 and THAPSDRAFT_264461 and THAPSDRAFT_7372 and THAPSDRAFT_263451 and THAPSDRAFT_269386 and THAPSDRAFT_262659 and THAPSDRAFT_17228 and THAPSDRAFT_40831 and THAPSDRAFT_263452 and THAPS_42804

259. 3.4.21.92-RXN (3.4.21.61-RXN)
   H2O + a protein => 2 a peptide + 2 H+  (cytosol)
   Genes: THAPSDRAFT_4653

260. 3.4.21.92-RXN (3.4.21.66-RXN)
   a protein + H2O => 2 a peptide + 2 H+  (cytosol)
   Genes: THAPSDRAFT_268890

261. catalytic subunit of clp protein superfamily (3.4.21.92-RXN)
   a protein + ATP + 2 H2O => 2 a peptide + ADP + phosphate + 3 H+  (cytosol)
   Genes: (THAPSDRAFT_36350) or (THAPSDRAFT_866) or (THAPSDRAFT_1738) or (THAPSDRAFT_18613) or (THAPSDRAFT_37359) or (THAPSDRAFT_18665) or (THAPSDRAFT_13551) or (THAPSDRAFT_3913) or (THAPSDRAFT_22739 and THAPSDRAFT_24495) or (THAPSDRAFT_24495) or (THAPSDRAFT_13459)

262. 3.4.21.92-RXN (3.4.22.1-RXN)
   a protein + H2O => 2 a peptide + 2 H+  (cytosol)
   Genes: (THAPSDRAFT_10146) or (THAPSDRAFT_17966) or (THAPSDRAFT_268564 and THAPSDRAFT_38360 and THAPSDRAFT_263404) or (THAPSDRAFT_264846) or (THAPSDRAFT_3148 and THAPSDRAFT_21611 and THAPSDRAFT_261629) or (THAPSDRAFT_16390 and THAPSDRAFT_269573)

263. 3.4.21.92-RXN (3.4.22.15-RXN)
   a protein + H2O => 2 a peptide + 2 H+  (cytosol)
   Genes: (THAPSDRAFT_268564 and THAPSDRAFT_38360 and THAPSDRAFT_263404) or (THAPSDRAFT_264846) or (THAPSDRAFT_22637) or (THAPSDRAFT_3148 and THAPSDRAFT_21611 and THAPSDRAFT_261629) or (THAPSDRAFT_16390 and THAPSDRAFT_269573) or (THAPSDRAFT_23288) or (THAPS_264492) or (THAPSDRAFT_16390) or (THAPSDRAFT_38767) or (THAPSDRAFT_37824)

264. 3.4.21.92-RXN (3.4.22.16-RXN)
   H2O + a protein => 2 a peptide + 2 H+  (cytosol)
   Genes: (THAPSDRAFT_16440) or (THAPSDRAFT_268564 and THAPSDRAFT_38360 and THAPSDRAFT_263404) or (THAPSDRAFT_264846) or (THAPSDRAFT_3148 and THAPSDRAFT_21611 and THAPSDRAFT_261629) or (THAPSDRAFT_16390 and THAPSDRAFT_269573)

265. 3.4.21.92-RXN (3.4.22.27-RXN)
   H2O + a protein => 2 a peptide + 2 H+  (cytosol)
   Genes: THAPS_264492

266. 3.4.21.92-RXN (3.4.22.34-RXN)
   H2O + a protein => 2 a peptide + 2 H+  (cytosol)
   Genes: (THAPSDRAFT_8329) or (THAPSDRAFT_32211)

267. 3.4.21.92-RXN (3.4.22.38-RXN)
   a protein + H2O => 2 a peptide + 2 H+  (cytosol)
   Genes: THAPS_264492

268. 3.4.21.92-RXN (3.4.22.41-RXN)
   a protein + H2O => 2 a peptide + 2 H+  (cytosol)
   Genes: (THAPSDRAFT_38767) or (THAPSDRAFT_22637) or (THAPSDRAFT_3148 and THAPSDRAFT_21611 and THAPSDRAFT_261629)

269. 3.4.21.92-RXN (3.4.22.42-RXN)
   H2O + a protein => 2 a peptide + 2 H+  (cytosol)
   Genes: (THAPSDRAFT_22637) or (THAPSDRAFT_38767)

270. 3.4.21.92-RXN (3.4.23.1-RXN)
   H2O + a protein => 2 a peptide + 2 H+  (cytosol)
   Genes: (THAPSDRAFT_9031) or (THAPSDRAFT_3378)

271. 3.4.21.92-RXN (3.4.23.25-RXN)
   H2O + a protein => 2 a peptide + 2 H+  (cytosol)
   Genes: (THAPSDRAFT_36297 and THAPSDRAFT_41632) or (THAPSDRAFT_36297) or (THAPSDRAFT_41632)

272. 3.4.21.92-RXN (3.4.23.34-RXN)
   a protein + H2O => 2 a peptide + 2 H+  (cytosol)
   Genes: (THAPSDRAFT_36297 and THAPSDRAFT_41632) or (THAPSDRAFT_36297) or (THAPSDRAFT_41632)

273. 3.4.21.92-RXN (3.4.23.5-RXN)
   H2O + a protein => 2 a peptide + 2 H+  (cytosol)
   Genes: (THAPSDRAFT_36297 and THAPSDRAFT_41632) or (THAPSDRAFT_36297) or (THAPSDRAFT_41632) or (THAPSDRAFT_3378)

274. 3.4.21.92-RXN (3.4.24.15-RXN)
   H2O + a protein => 2 a peptide + 2 H+  (cytosol)
   Genes: (THAPSDRAFT_26436) or (THAPSDRAFT_22696) or (THAPSDRAFT_264815) or (THAPSDRAFT_264815 and THAPSDRAFT_26436 and THAPSDRAFT_22696) or (THAPSDRAFT_5080) or (THAPSDRAFT_264815 and THAPSDRAFT_22696)

275. 3.4.21.92-RXN (3.4.24.21-RXN)
   H2O + a protein => 2 a peptide + 2 H+  (cytosol)
   Genes: THAPSDRAFT_19626

276. 3.4.21.92-RXN (3.4.24.37-RXN)
   H2O + a protein => 2 a peptide + 2 H+  (cytosol)
   Genes: (THAPSDRAFT_26436) or (THAPSDRAFT_22696) or (THAPSDRAFT_264815) or (THAPSDRAFT_264815 and THAPSDRAFT_26436 and THAPSDRAFT_22696) or (THAPSDRAFT_5080) or (THAPSDRAFT_264815 and THAPSDRAFT_22696)

277. 3.4.21.92-RXN (3.4.24.40-RXN)
   H2O + a protein => 2 H+ + 2 a peptide  (cytosol)
   Genes: THAPSDRAFT_268890

278. 3.4.21.92-RXN (3.4.24.61-RXN)
   H2O + a protein => 2 a peptide + 2 H+  (cytosol)
   Genes: THAPSDRAFT_263431

279. 20S proteasome subunit PAC1 (3.4.25.1-RXN)
   H2O + a protein => 2 a peptide + 2 H+  (cytosol)
   Genes: (THAPSDRAFT_26868) or (THAPSDRAFT_18407 and THAPSDRAFT_38335) or (THAPSDRAFT_25248) or (THAPSDRAFT_30075) or (THAPSDRAFT_24318) or (THAPSDRAFT_267922) or (THAPSDRAFT_517) or (THAPSDRAFT_40483) or (THAPSDRAFT_21633) or (THAPSDRAFT_26706) or (THAPSDRAFT_7964 and THAPSDRAFT_34197) or (THAPSDRAFT_32758 and THAPSDRAFT_33649) or (THAPSDRAFT_11068) or (THAPSDRAFT_26071 and THAPSDRAFT_262525) or (THAPSDRAFT_5636) or (THAPSDRAFT_22280 and THAPSDRAFT_30683) or (THAPSDRAFT_264377) or (THAPSDRAFT_7964) or (THAPSDRAFT_33649) or (THAPSDRAFT_262525) or (THAPSDRAFT_38335) or (THAPSDRAFT_5410) or (THAPSDRAFT_30683) or (THAPSDRAFT_264206) or (THAPSDRAFT_22170) or (THAPSDRAFT_32037) or (THAPSDRAFT_263687) or (THAPSDRAFT_26071) or (THAPSDRAFT_34197) or (THAPSDRAFT_18407) or (THAPSDRAFT_7898 and THAPSDRAFT_22042) or (THAPSDRAFT_22280) or (THAPSDRAFT_263713)

280. 3.6.4.7-RXN
   a protein [cytosol] + ATP [cytosol] + H2O [cytosol] => a protein [extracellular] + ADP [cytosol] + phosphate [cytosol] + H+ [cytosol]
   Genes: (THAPSDRAFT_38813 and THAPSDRAFT_33774) or (THAPSDRAFT_38813) or (THAPSDRAFT_33774)

281. ATP phosphohydrolase (protein-secreting) (3.6.4.8-RXN)
   ATP + H2O + a protein => ADP + phosphate + H+ + an unfolded protein  (cytosol)
   Genes: (THAPSDRAFT_269593) or (THAPSDRAFT_24475) or (THAPSDRAFT_32037) or (THAPSDRAFT_39157) or (THAPSDRAFT_16679) or (THAPSDRAFT_516)

282. mitochondrial chaperonin (RXN0-1061)
   an unfolded protein + ATP + H2O => a protein + ADP + phosphate + H+  (cytosol)
   Genes: (THAPSDRAFT_24914) or (THAPSDRAFT_6610) or (THAPSDRAFT_29506) or (THAPS_38191) or (THAPS_269240) or (THAPSDRAFT_269120) or (THAPSDRAFT_39098) or (THAPSDRAFT_27656) or (THAPSDRAFT_6285 and THAPSDRAFT_262914) or (THAPSDRAFT_22766) or (THAPSDRAFT_268500) or (THAPSDRAFT_1817)

283. arginine-trna-protein transferase (ARGINYLTRANSFERASE-RXN)
   an L-arginyl-[tRNAArg] + a protein => a tRNAArg + an N-terminal arginyl-[protein]  (cytosol)
   Genes: (THAPSDRAFT_261041) or (THAPSDRAFT_260922 and THAPSDRAFT_261613 and THAPSDRAFT_261614)

284. RXN-17847
   an L-phenylalanyl-[tRNAPhe] + an N-terminal arginyl-[protein] => L-phenylalanyl-L-arginyl-[protein] + a tRNAPhe + H+  (cytosol)
   Genes: THAPSDRAFT_260922 and THAPSDRAFT_261613 and THAPSDRAFT_261614

285. ATP-dependent HslV-HslU proteinase (RXN-11136)
   a protein + ATP + H2O => 2 a peptide + ADP + phosphate  (cytosol)
   Genes: THAPSDRAFT_1095

286. 3.4.21.92-RXN (RXN-11694)
   H2O + a protein => 2 a peptide + 2 H+  (cytosol)
   Genes: THAPSDRAFT_8254

287. RXN-20761
   a protein [cytosol] + H2O [cytosol] + ATP [cytosol] => a protein [extracellular] + phosphate [cytosol] + ADP [cytosol] + H+ [cytosol]
   Genes: (THAPSDRAFT_38987) or (THAPSDRAFT_31928) or (THAPSDRAFT_262136) or (THAPSDRAFT_38987 and THAPSDRAFT_31928)

288. metalloprotease (RXN0-3221)
   a protein + H2O => 2 a peptide + 2 H+  (cytosol)
   Genes: (THAPSDRAFT_bd1455) or (THAPSDRAFT_31930 and THAPSDRAFT_34824) or (THAPSDRAFT_bd1720) or (THAPSDRAFT_263726) or (THAPSDRAFT_261495) or (THAPSDRAFT_269863) or (THAPSDRAFT_264815) or (THAPSDRAFT_264129) or (THAPSDRAFT_263431)

289. 3.4.11.2-RXN (RXN0-5195)
   a protein + H2O => 2 a peptide + 2 H+  (cytosol)
   Genes: THAPSDRAFT_10545

290. acyl-[acyl-carrier-protein] synthetase  (n-C16:0) (RXN-13267)
   palmitate + a soluble [acyl-carrier protein] + ATP => a palmitoyl-[acp] + AMP + diphosphate  (cytosol)
   Genes: THAPS_263105 and THAPSDRAFT_270334

291. DNA depolymerase (3.1.21.1-RXN)
   a double stranded DNA + H2O => a 5'-phosphooligonucleotide  (cytosol)
   Genes: (THAPS_16675) or (THAPSDRAFT_269572)

292. Hje endonuclease (3.1.22.4-RXN)
   H2O + DNA combined with exogenous DNA to form a recombinational junction => resolution of recombinational junction formation of two intact strands  (cytosol)
   Genes: (THAPSDRAFT_2122) or (THAPSDRAFT_263482) or (THAPSDRAFT_264879) or (THAPSDRAFT_262795)

293. 3 tRNase (3.1.26.11-RXN)
   a tRNA precursor + H2O => mature tRNA + a single-stranded oligoribonucleotide  (cytosol)
   Genes: (THAPSDRAFT_12061) or (THAPSDRAFT_261145) or (THAPSDRAFT_22036) or (THAPS_263228) or (THAPSDRAFT_2666) or (THAPSDRAFT_24797)

294. RNase E (3.1.26.12-RXN)
   RNase E degradation substrate mRNA + H2O => an mRNA fragment  (cytosol)
   Genes: (THAPSDRAFT_22192) or (THAPS_23410) or (THAPSDRAFT_6547)

295. RNase III (3.1.26.3-RXN)
   RNase III mRNA processing substrate + 2 H2O => RNase III processing product mRNA + 2 an mRNA fragment  (cytosol)
   Genes: (THAPSDRAFT_24683) or (THAPSDRAFT_20605)

296. RNA*DNA hybrid ribonucleotidohydrolase (3.1.26.4-RXN)
   a RNA-DNA hybrid + H2O => DNA + a nucleoside 5'-monophosphate  (cytosol)
   Genes: (THAPSDRAFT_20916) or (THAPSDRAFT_269347) or (THAPSDRAFT_17008) or (THAPSDRAFT_18530) or (THAPSDRAFT_7542 and THAPSDRAFT_18530) or (THAPSDRAFT_36366) or (THAPSDRAFT_2595) or (THAPSDRAFT_261023) or (THAPSDRAFT_7542)

297. 5-(Methylthio)-2,3-dioxopentyl-phosphate phosphohydrolase (3.1.3.77-RXN)
   5-(methylsulfanyl)-2,3-dioxopentyl 1-phosphate + H2O => H+ + 1,2-dihydroxy-5-(methylsulfanyl)pent-1-en-3-one + phosphate  (cytosol)
   Genes: THAPSDRAFT_270286

298. 1-phosphatidyl-1D-myo-inositol 1,2-diacyl-sn-glycerol-lyase (1D-myo-inositol-1,2-cyclic-phosphate-forming) (3.1.4.10-RXN)
   a 1-phosphatidyl-1D-myo-inositol => a 1,2-diacyl-sn-glycerol + D-myo-inositol 1,2-cyclic phosphate  (cytosol)
   Genes: THAPS_7138

299. 3',5'-cyclic nucleotide phosphodiesterase (3.1.4.17-RXN)
   a nucleoside cyclic 3',5'-monophosphate + H2O => a nucleoside 5'-monophosphate + H+  (cytosol)
   Genes: (THAPSDRAFT_22401) or (THAPSDRAFT_264344 and THAPS_35637 and THAPSDRAFT_32760 and THAPSDRAFT_262976 and THAPSDRAFT_261018 and THAPSDRAFT_260917 and THAPSDRAFT_260754) or (THAPSDRAFT_264365) or (THAPSDRAFT_260890) or (THAPSDRAFT_260754) or (THAPSDRAFT_264344 and THAPS_35637 and THAPSDRAFT_32760 and THAPSDRAFT_262976 and THAPSDRAFT_260917) or (THAPSDRAFT_261018) or (THAPSDRAFT_8274 and THAPSDRAFT_8258) or (THAPS_263128) or (THAPS_269927)